Secondary bile acid biosynthesis - Bifidobacterium breve 12L
KEGG pathway bbre00121
Organism: Bifidobacterium breve 12L (Prokaryotes > Bacteria > Actinomycetota > Bifidobacterium)
Derived from the reference map by orthology, which does not show that the pathway is active here.
Class: Metabolism > Lipid metabolism

Genes:
* bsh (B12L_0890): Choloylglycine hydrolase [K01442; EC 3.5.1.24]
